AGORA2 Staphylococcus epidermidis NIHLM003: Starch and sucrose metabolism
Organism: Staphylococcus epidermidis NIHLM003
13 reactions and 6 genes.

- Dextrin + 5 H2O => 6 D-glucose in the cytosol. Maltodextrin glucosidase (dextrin) (EC 3.2.1.20), encoded by EQW00_RS06725 [WP_002456500.1]. MetaNetX MNXR94314.
- 2 Sucrose <=> 1F-beta-D-Fructosylsucrose + D-glucose in the cytosol. Sucrose:sucrose 1F-beta-D-fructosyltransferase, encoded by EQW00_RS04735 [WP_001830368.1] or HMPREF9976_RS05070.
- H2O + Sucrose 6-phosphate => D-Fructose + D-Glucose 6-phosphate in the cytosol. beta-fructofuranosidase (EC 3.2.1.26), no gene assigned. MetaNetX MNXR82862.
- 3-Phospho-D-glyceroyl phosphate + D-Glucose 1-phosphate <=> 3-Phospho-D-glycerate + Alpha-D-Glucose 1,6-bisphosphate in the cytosol. 3 phospho D glyceroyl phosphate alpha D glucose 1 phosphate 6 phosphotransferase, encoded by HMPREF9976_RS07760. MetaNetX MNXR33785.
- H2O + Isomaltose, Brachiose => 2 D-glucose in the cytosol. Isomaltose 6-alpha-D-glucanohydrolase (EC 3.2.1.10), encoded by EQW00_RS06725 [WP_002456500.1]. MetaNetX MNXR93734.
- H2O + Maltose 6-phosphate => D-Glucose 6-phosphate + D-glucose in the cytosol. maltose-6-phosphate hydrolase (EC 3.2.1.122), no gene assigned. MetaNetX MNXR93691.
- H2O + maltoheptaose => D-glucose + Maltohexaose in the cytosol. Maltodextrin glucosidase (maltoheptaose) (EC 3.2.1.1), encoded by EQW00_RS06725 [WP_002456500.1]. MetaNetX MNXR94230.
- H2O + Maltohexaose => D-glucose + maltopentaose in the cytosol. Maltodextrin glucosidase (maltohexaose) (EC 3.2.1.1), encoded by EQW00_RS06725 [WP_002456500.1]. MetaNetX MNXR94229.
- H2O + maltopentaose => D-glucose + Maltotetraose in the cytosol. Maltodextrin glucosidase (maltopentaose) (EC 3.2.1.1), encoded by EQW00_RS06725 [WP_002456500.1]. MetaNetX MNXR93798.
- H2O + Maltotetraose => D-glucose + maltotriose in the cytosol. Maltodextrin glucosidase (maltotetraose) (EC 3.2.1.1), encoded by EQW00_RS06725 [WP_002456500.1]. MetaNetX MNXR94228.
- H2O + maltotriose => D-glucose + Maltose in the cytosol. Maltodextrin Glucosidase (Maltotriose) (EC 3.2.1.20), encoded by EQW00_RS06725 [WP_002456500.1]. MetaNetX MNXR101619.
- H2O + Maltose => 2 D-glucose in the cytosol. Alpha-Glucosidase (EC 3.2.1.20), encoded by EQW00_RS06725 [WP_002456500.1] or HMPREF9976_RS08635. KEGG R00028; MetaNetX MNXR101350.
- Acetyl-CoA + Maltose <=> Acetyl-maltose + CoA in the cytosol. maltose O-acetyltransferase (EC 2.3.1.79), encoded by HMPREF9976_RS00455. MetaNetX MNXR3392.